Rhodopseudomonas palustris CGA009 SEED model (ModelSEED/ProjectNotebooks): Reactions with no subsystem (part 4 of 4)
Organism: Rhodopseudomonas palustris CGA009
659 reactions and 414 genes.

- NAD + (S)-Hydroxydecanoyl-CoA <-> NADH + H+ + 3-Oxodecanoyl-CoA in the cytosol. (S)-Hydroxydecanoyl-CoA:NAD+ oxidoreductase (EC 1.1.1.35), encoded by peg.4725.
- ATP + CoA + H+ + fa12 -> PPi + AMP + fa12coa in the cytosol. FACOAL170(anteiso) (EC 6.2.1.3), encoded by peg.2130 or peg.2134 or peg.3696 or peg.4246 or peg.4400 or peg.740.
- H2O [cytosol] + ATP [cytosol] + Cd2+ [cytosol] -> ADP [cytosol] + Phosphate [cytosol] + H+ [cytosol] + Cd2+ [extracellular]. cadmium transport out via ABC system (EC 3.6.3.3, 3.6.3.46, 3.A.3.-.-), encoded by peg.1650 or peg.3242.
- H+ [extracellular] + K+ [extracellular] + Cd2+ [cytosol] <-> H+ [cytosol] + K+ [cytosol] + Cd2+ [extracellular]. cadminum transport out via antiport, encoded by peg.217.
- H2O [cytosol] + ATP [cytosol] + Amylotriose [extracellular] -> ADP [cytosol] + Phosphate [cytosol] + H+ [cytosol] + Amylotriose [cytosol]. Maltotriose transport via ABC system (EC 3.6.3.18), encoded by peg.3449 and peg.3450 and peg.3452.
- UDP-N-acetylglucosamine + Phosphoenolpyruvate <-> Phosphate + H+ + UDP-N-acetylglucosamine enolpyruvate in the cytosol. Phosphoenolpyruvate:UDP-N-acetyl-D-glucosamine (EC 2.5.1.7), encoded by peg.4510.
- NADPH + H+ + UDP-N-acetylglucosamine enolpyruvate -> NADP + UDP-MurNAc in the cytosol. UDP-N-acetylmuramate:NADP+ oxidoreductase (EC 1.1.1.158), encoded by peg.3509.
- S-Dihydroorotate + Ubiquinone-8 -> Orotate + Ubiquinol-8 in the cytosol. dihydoorotic acid dehydrogenase (quinone8) (EC 1.3.3.1), encoded by peg.794.
- H2O [cytosol] + ATP [cytosol] + L-Methionine S-oxide [extracellular] -> ADP [cytosol] + Phosphate [cytosol] + H+ [cytosol] + L-Methionine S-oxide [cytosol]. L-methionine S-oxide transport via ABC system, encoded by peg.4216.
- FADH2 + Ubiquinone-8 -> FAD + Ubiquinol-8 in the cytosol. succinate dehyrdogenase, encoded by peg.213 and peg.214 and peg.215 and peg.216.
- H2O + H+ + L-2-Lysophosphatidylethanolamine -> Glycerophosphoethanolamine + ocdca in the cytosol. Lysophospholipase L1 (2-acylglycerophosphoethanolamine, n-C18:0) (periplasm) (EC 3.1.1.5), encoded by peg.885.
- (S)-Hydroxyhexanoyl-CoA <-> H2O + (2E)-Hexenoyl-CoA in the cytosol. (S)-Hydroxyhexanoyl-CoA hydro-lyase (EC 4.2.1.17), encoded by peg.1405 or peg.1747 or peg.1750 or peg.1775 or peg.1800 or peg.2304 or peg.3287 or peg.3697 or peg.3775 or peg.4300 or peg.481 or peg.954.
- NADH + H+ + (2E)-Hexenoyl-CoA -> NAD + Hexanoyl-CoA in the cytosol. acyl-CoA dehydrogenase (hexanoyl-CoA) (EC 1.3.99.3), encoded by peg.1232 or peg.2125 or peg.4530.
- NAD + NADPH <-> NADH + NADP in the cytosol. NADPH:NAD+ oxidoreductase (B-specific) (EC 1.6.1.1), encoded by peg.4159 and peg.4160 and peg.4161.
- ATP + CoA + Propionate <-> ADP + Phosphate + Propionyl-CoA in the cytosol. Propanoate:CoA ligase (ADP-forming) (EC 6.2.1.13), encoded by peg.208 or peg.3427 or peg.4481.
- H2O [cytosol] + ATP [cytosol] + gly-asp-L [extracellular] -> ADP [cytosol] + Phosphate [cytosol] + H+ [cytosol] + gly-asp-L [cytosol]. Dipeptide transport via ABC system (gly-asp) (EC 3.6.3.23), encoded by (peg.100 and peg.101 and peg.102 and peg.98 and peg.99) or peg.1464 or (peg.3669 and peg.3671).
- H2O [cytosol] + ATP [cytosol] + L-Cysteate [extracellular] -> ADP [cytosol] + Phosphate [cytosol] + H+ [cytosol] + L-Cysteate [cytosol]. cysteate transport via ABC system, encoded by peg.2607 and peg.2608.
- H2O [cytosol] + ATP [cytosol] + Hg2+ [cytosol] -> ADP [cytosol] + Phosphate [cytosol] + H+ [cytosol] + Hg2+ [extracellular]. Mercury (Hg+2) ABC transporter, encoded by peg.1650 or peg.3242.
- H2O [cytosol] + ATP [cytosol] + butanesulfonate [extracellular] -> ADP [cytosol] + Phosphate [cytosol] + H+ [cytosol] + butanesulfonate [cytosol]. butanesulfonate transport via ABC system, encoded by peg.2607 and peg.2608.
- O2 + flavin_mononucleotide reduced_C17H22N4O9P + butanesulfonate -> H2O + FMN + Sulfite + Butanal in the cytosol. FMNH2-dependent monooxygenase (butanesulfonate) (EC 1.14.14.5), encoded by peg.2597.
- NADH + 2 H+ + 2 NO <-> H2O + NAD + Nitrous oxide in the cytosol. Nitrous-oxide:(acceptor) oxidoreductase (NO-forming) (EC 1.7.99.7), encoded by peg.1449 and peg.1450.
- NADH + Nitrous oxide -> H2O + NAD + N2 in the cytosol. Nitrogen:(NAD) oxidoreductase (N2O-forming) (EC 1.7.99.6), encoded by peg.2049.
- ATP + GTP <-> AMP + Guanosine 5'-triphosphate,3'-diphosphate in the cytosol. ATP:GTP 3'-pyrophosphotransferase (EC 2.7.6.5), encoded by peg.2678.
- H2O [cytosol] + ATP [cytosol] + hexanesulfonate [extracellular] -> ADP [cytosol] + Phosphate [cytosol] + H+ [cytosol] + hexanesulfonate [cytosol]. hexanesulfonate transport via ABC system, encoded by peg.2607 and peg.2608.
- O2 + flavin_mononucleotide reduced_C17H22N4O9P + hexanesulfonate -> H2O + FMN + Sulfite + hexanal in the cytosol. FMN-dependent monooxygenase (hexanesulfonate), encoded by peg.2597.
- H+ [extracellular] + L-Lactate [extracellular] <-> H+ [cytosol] + L-Lactate [cytosol]. L-lactate reversible transport via proton symport, encoded by peg.1131.
- ATP + NH3 + Undecaprenyl-diphospho-N-acetylmuramoyl-(N-acetylglucosamine)-L-alanyl-D-glutamyl-L-lysyl-D-alanyl-D-alanine -> ADP + Phosphate + H+ + Undecaprenyl-diphospho-N-acetylmuramoyl-(N-acetylglucosamine)-L-alanyl-D-glutaminyl-L-lysyl-D-alanyl-D-alanine in the cytosol. Undecaprenyl-diphospho-N-acetylmuramoyl-(N-acetylglucosamine)- (EC 6.3.1.2), encoded by peg.1395 or peg.2951.
- H2O [cytosol] + ATP [cytosol] + L-alanylglycine [extracellular] -> ADP [cytosol] + Phosphate [cytosol] + H+ [cytosol] + L-alanylglycine [cytosol]. Dipeptide transport via ABC system (ala-gly) (EC 3.6.3.23, 3.A.1.5.-), encoded by (peg.100 and peg.101 and peg.102 and peg.98 and peg.99) or peg.1464 or (peg.3669 and peg.3671).
- H2O [cytosol] + ATP [cytosol] + MOPS [extracellular] -> ADP [cytosol] + Phosphate [cytosol] + H+ [cytosol] + MOPS [cytosol]. MOPS transport via ABC system, encoded by peg.2607 and peg.2608.
- (S)-Hydroxydecanoyl-CoA <-> H2O + (2E)-Decenoyl-CoA in the cytosol. (S)-Hydroxydecanoyl-CoA hydro-lyase (EC 4.2.1.17), encoded by peg.1405 or peg.1747 or peg.1750 or peg.1775 or peg.1800 or peg.2304 or peg.3287 or peg.3697 or peg.3775 or peg.4300 or peg.481 or peg.954.
- NADH + H+ + (2E)-Decenoyl-CoA -> NAD + Decanoyl-CoA in the cytosol. acyl-CoA dehydrogenase (decanoyl-CoA) (EC 1.3.99.3), encoded by peg.1232 or peg.2125 or peg.4530.
- H2O + 4-(Phosphonooxy)-threonine -> Phosphate + H+ + 4-Hydroxy-L-threonine in the cytosol. O-Phospho-4-hydroxy-L-threonine phospho-lyase (adding water) (EC 4.2.3.1), encoded by peg.836.
- H2O + 4-Guanidinobutanamide -> NH3 + 4-Guanidinobutanoate in the cytosol. 4-Guanidinobutanamide amidohydrolase (EC 3.5.1.4), encoded by peg.2402 or peg.3368.
- H2O + Guanosine 3',5'-bis(diphosphate) -> PPi + GDP in the cytosol. Guanosine-3',5'-bis(diphosphate) 3'-pyrophosphohydrolase (EC 3.1.7.2), encoded by peg.2678.
- H2O [cytosol] + ATP [cytosol] + Cbl [extracellular] -> ADP [cytosol] + Phosphate [cytosol] + H+ [cytosol] + Cbl [cytosol]. Cob(1)alamin transport via ABC system (EC 3.6.3.33), encoded by peg.2069 and peg.404.
- H2O + H+ + 2-Phenylacetamide <-> NH3 + PACT in the cytosol. 2-phenylacetamide amidohydrolase (EC 3.5.1.4), encoded by peg.2402 or peg.3368.
- ATP + CoA + PACT -> PPi + AMP + Phenylacetyl-CoA in the cytosol. Phenylacetate:CoA ligase (EC 6.2.1.30), encoded by peg.1713.
- 0.5 O2 [cytosol] + 2.5 H+ [cytosol] + Ubiquinol-8 [cytosol] -> H2O [cytosol] + 2.5 H+ [extracellular] + Ubiquinone-8 [cytosol]. cytochrome oxidase bo3 (ubiquinol-8: 2.5 protons), encoded by peg.1011 or (peg.1187 and peg.1188) or peg.216.
- 0.5 O2 [cytosol] + 6 H+ [cytosol] + 2 Cytochrome c2+ [cytosol] <-> H2O [cytosol] + 4 H+ [extracellular] + 2 Cytochrome c3+ [cytosol]. cytochrome-c oxidase (H+/e- = 2) (EC 1.9.3.1), encoded by peg.828 and peg.829 and peg.833.
- H2O [cytosol] + ATP [cytosol] + H2S2O3 [extracellular] -> ADP [cytosol] + Phosphate [cytosol] + H+ [cytosol] + H2S2O3 [cytosol]. Thiosulfate-ABC transport (EC 3.6.3.25, 7.3.2.d), encoded by peg.744 or peg.747.
- H2O [cytosol] + ATP [cytosol] + Gly-Met [extracellular] -> ADP [cytosol] + Phosphate [cytosol] + H+ [cytosol] + Gly-Met [cytosol]. Dipeptide transport via ABC system (gly-met) (EC 3.6.3.23, 3.A.1.5.-), encoded by (peg.100 and peg.101 and peg.102 and peg.98 and peg.99) or peg.1464 or (peg.3669 and peg.3671).
- 0.7706 ATP + 0.9496 GTP + 0.5853 CTP + 0.6331 UTP <-> 2.9386 PPi + mRNA in the cytosol. mRNA synthesis, encoded by peg.1183 and peg.1283 and peg.1301 and peg.239 and peg.2682 and peg.3208 and peg.3249 and peg.3250 and peg.435 and peg.630.
- UDP-N-acetylglucosamine <-> UDP-N-acetyl-D-galactosamine in the cytosol. UDP-N-acetyl-D-glucosamine 4-epimerase (EC 5.1.3.7), encoded by peg.3970 or peg.4559.
- ATP + 1,2-Diisohexadecanoyl-sn-glycerol <-> ADP + 1,2-diisohexadecanoyl-sn-glycerol 3-phosphate in the cytosol. isohexadecanoyl-Diacylglycerol kinase (EC 2.7.1.107), encoded by peg.1973.
- CTP + 1,2-diisohexadecanoyl-sn-glycerol 3-phosphate <-> PPi + CDP-1,2-diisohexadecanoylglycerol in the cytosol. isohexadecanoyl-phosphatidate cytidylyltransferase (EC 2.7.7.41), encoded by peg.2901.
- L-Serine + CDP-1,2-diisohexadecanoylglycerol -> CMP + H+ + Diisohexadecanoylphosphatidylserine in the cytosol. isohexadecanoyl-CDPdiacylglycerol-serine O-phosphatidyltransferase (EC 2.7.8.8), encoded by peg.1995.
- 2 H+ + Diisohexadecanoylphosphatidylserine <-> CO2 + Diisohexadecanoylphosphatidylethanolamine in the cytosol. isohexadecanoyl-phosphatidylserine decarboxylase (EC 4.1.1.65), encoded by peg.1994.
- NAD + (S)-Hydroxyhexanoyl-CoA <-> NADH + H+ + 3-Oxohexanoyl-CoA in the cytosol. (S)-Hydroxyhexanoyl-CoA:NAD+ oxidoreductase (EC 1.1.1.35), encoded by peg.4725.
- H2O + Manninotriose <-> Galactose + Melibiose in the cytosol. rxn03838 (EC 3.2.1.22), encoded by peg.375.
- H2O + Melitose <-> Sucrose + Galactose in the cytosol. Raffinose galactohydrolase (EC 3.2.1.22), encoded by peg.375.
- H2O + Stachyose <-> Galactose + Melitose in the cytosol. a-galactosidase (stachyose) (EC 3.2.1.22), encoded by peg.375.
- H2O [cytosol] + ATP [cytosol] + Ala-His [extracellular] -> ADP [cytosol] + Phosphate [cytosol] + H+ [cytosol] + Ala-His [cytosol]. Dipeptide transport via ABC system (ala-his) (EC 3.6.3.23, 3.A.1.5.-), encoded by (peg.100 and peg.101 and peg.102 and peg.98 and peg.99) or peg.1464 or (peg.3669 and peg.3671).
- (S)-3-Hydroxyhexadecanoyl-CoA <-> H2O + (2E)-Hexadecenoyl-CoA in the cytosol. (S)-3-Hydroxyhexadecanoyl-CoA hydro-lyase (EC 4.2.1.17), encoded by peg.1405 or peg.1747 or peg.1750 or peg.1775 or peg.1800 or peg.2304 or peg.3287 or peg.3697 or peg.3775 or peg.4300 or peg.481 or peg.954.
- NADH + H+ + (2E)-Hexadecenoyl-CoA -> NAD + Palmitoyl-CoA in the cytosol. acyl-CoA dehydrogenase (hexadecanoyl-CoA) (EC 1.3.99.3), encoded by peg.1232 or peg.2125 or peg.4530.
- H2O [cytosol] + ATP [cytosol] + Gly-Leu [extracellular] -> ADP [cytosol] + Phosphate [cytosol] + Gly-Leu [cytosol]. Gly-Leu ABC transporters (EC 3.A.1.5.-), encoded by (peg.100 and peg.101 and peg.102 and peg.98 and peg.99) or peg.1464 or (peg.3669 and peg.3671).
- NADH + O2 + 2 H+ + 3-Methylsalicylate -> H2O + NAD + CO2 + 3-Methylcatechol in the cytosol. salicylate,NADH:oxygen oxidoreductase (EC 1.14.13.1), encoded by peg.3415.
- H2O + Benzamide -> NH3 + Benzoate in the cytosol. Acylamide aminohydrolase (EC 3.5.1.4), encoded by peg.2402 or peg.3368.
- FAD + Butyryl-CoA <-> Crotonyl-CoA + FADH2 in the cytosol. Butanoyl-CoA:oxygen 2-oxidoreductase (EC 1.3.3.6), encoded by peg.1604.
- H2O [cytosol] + ATP [cytosol] + Pb [cytosol] -> ADP [cytosol] + Phosphate [cytosol] + H+ [cytosol] + Pb [extracellular]. Lead (Pb+2) ABC transporter, encoded by peg.1650 or peg.3242.
- ATP + 1,2-Diisopentadecanoyl-sn-glycerol <-> ADP + 1,2-diisopentadecanoyl-sn-glycerol 3-phosphate in the cytosol. isopentadecanoyl-Diacylglycerol kinase (EC 2.7.1.107), encoded by peg.1973.
- CTP + 1,2-diisopentadecanoyl-sn-glycerol 3-phosphate <-> PPi + CDP-1,2-diisopentadecanoylglycerol in the cytosol. isopentadecanoyl-phosphatidate cytidylyltransferase (EC 2.7.7.41), encoded by peg.2901.
- L-Serine + CDP-1,2-diisopentadecanoylglycerol -> CMP + H+ + Diisopentadecanoylphosphatidylserine in the cytosol. isopentadecanoyl-CDPdiacylglycerol-serine O-phosphatidyltransferase (EC 2.7.8.8), encoded by peg.1995.
- 2 H+ + Diisopentadecanoylphosphatidylserine <-> CO2 + Diisopentadecanoylphosphatidylethanolamine in the cytosol. isopentadecanoyl-phosphatidylserine decarboxylase (EC 4.1.1.65), encoded by peg.1994.
- ATP + 1,2-Dianteisopentadecanoyl-sn-glycerol <-> ADP + 1,2-dianteisopentadecanoyl-sn-glycerol 3-phosphate in the cytosol. anteisopentadecanoyl-Diacylglycerol kinase (EC 2.7.1.107), encoded by peg.1973.
- CTP + 1,2-dianteisopentadecanoyl-sn-glycerol 3-phosphate <-> PPi + CDP-1,2-dianteisopentadecanoylglycerol in the cytosol. anteisopentadecanoyl-phosphatidate cytidylyltransferase (EC 2.7.7.41), encoded by peg.2901.
- L-Serine + CDP-1,2-dianteisopentadecanoylglycerol -> CMP + H+ + Dianteisopentadecanoylphosphatidylserine in the cytosol. anteisopentadecanoyl-CDPdiacylglycerol-serine O-phosphatidyltransferase (EC 2.7.8.8), encoded by peg.1995.
- 2 H+ + Dianteisopentadecanoylphosphatidylserine <-> CO2 + Dianteisopentadecanoylphosphatidylethanolamine in the cytosol. anteisopentadecanoyl-phosphatidylserine decarboxylase (EC 4.1.1.65), encoded by peg.1994.
- NADH + O2 + 2 H+ + SALC -> H2O + NAD + CO2 + Catechol in the cytosol. salicylate,NADH:oxygen oxidoreductase (1-hydroxylating, (EC 1.14.13.1), encoded by peg.3415.
- H2O [cytosol] + ATP [cytosol] + ala-L-asp-L [extracellular] -> ADP [cytosol] + Phosphate [cytosol] + H+ [cytosol] + ala-L-asp-L [cytosol]. Dipeptide transport via ABC system (ala-asp) (EC 3.6.3.23, 3.A.1.5.-), encoded by (peg.100 and peg.101 and peg.102 and peg.98 and peg.99) or peg.1464 or (peg.3669 and peg.3671).
- H2O + Cyanate -> Carbamate in the cytosol. carbamate hydro-lyase (EC 4.2.1.104), encoded by peg.2103.
- 2 H+ + Carbamate <-> CO2 + NH3 in the cytosol. carbamate hydro-lyase (EC 4.2.1.104), spontaneous (no gene).
- H2O + Acetamide -> NH3 + Acetate in the cytosol. Acetamide amidohydrolase (EC 3.5.1.4), encoded by peg.2402 or peg.3368.
- NAD + Dihydrolipolprotein <-> NADH + H+ + Lipoylprotein in the cytosol. dihydrolipoylprotein:NAD+ oxidoreductase (EC 1.8.1.4), encoded by peg.3829 and peg.3830.
- ATP + CoA + H+ + fa6 -> PPi + AMP + fa6coa in the cytosol. FACOAL160(ISO) (EC 6.2.1.3), encoded by peg.2130 or peg.2134 or peg.3696 or peg.4246 or peg.4400 or peg.740.
- 3 H2O + 7,8-Dihydroneopterin 3'-triphosphate -> 3 Phosphate + 3 H+ + Dihydroneopterin in the cytosol. 2-Amino-4-hydroxy-6-(erythro-1,2,3-trihydroxypropyl) (EC 3.1.3.1), encoded by peg.388.
- H2O [cytosol] + ATP [cytosol] + Maltohexaose [extracellular] -> ADP [cytosol] + Phosphate [cytosol] + H+ [cytosol] + Maltohexaose [cytosol]. maltohexaose transport via ABC system, encoded by peg.3449 and peg.3450 and peg.3452.
- H2O [cytosol] + ATP [cytosol] + Maltose [extracellular] -> ADP [cytosol] + Phosphate [cytosol] + H+ [cytosol] + Maltose [cytosol]. Maltose-ABC transport (EC 3.6.3.18, 3.6.3.19, 3.A.1.1.-), encoded by peg.3449 and peg.3450 and peg.3452.
- H2O [cytosol] + ATP [cytosol] + Gly-Phe [extracellular] -> ADP [cytosol] + Phosphate [cytosol] + Gly-Phe [cytosol]. Gly-Phe ABC transporters (EC 3.A.1.5.-), encoded by (peg.100 and peg.101 and peg.102 and peg.98 and peg.99) or peg.1464 or (peg.3669 and peg.3671).
- (S)-3-Hydroxydodecanoyl-CoA <-> H2O + (2E)-Dodecenoyl-CoA in the cytosol. (S)-3-Hydroxydodecanoyl-CoA hydro-lyase (EC 4.2.1.17), encoded by peg.1405 or peg.1747 or peg.1750 or peg.1775 or peg.1800 or peg.2304 or peg.3287 or peg.3697 or peg.3775 or peg.4300 or peg.481 or peg.954.
- NADH + H+ + (2E)-Dodecenoyl-CoA -> NAD + Lauroyl-CoA in the cytosol. acyl-CoA dehydrogenase (dodecanoyl-CoA) (EC 1.3.99.3), encoded by peg.1232 or peg.2125 or peg.4530.
- NAD + Formate -> NADH + CO2 in the cytosol. Formate:NAD+ oxidoreductase (EC 1.2.1.2), encoded by peg.377 or peg.732.
- H2O [cytosol] + ATP [cytosol] + Putrescine [extracellular] -> ADP [cytosol] + Phosphate [cytosol] + H+ [cytosol] + Putrescine [cytosol]. Putrescine-ABC transport (EC 3.6.3.31), encoded by peg.2002 and peg.4137 and peg.4138 and peg.4139.
- H2O [cytosol] + ATP [cytosol] + Vitamin B12r [extracellular] -> ADP [cytosol] + Phosphate [cytosol] + H+ [cytosol] + Vitamin B12r [cytosol]. Cobalamin uptake in via ABC transport (EC 3.6.3.33), encoded by peg.2069.
- ATP + 1,2-Diacyl-sn-glycerol dioctadec-11-enoyl <-> ADP + 1,2-dioctadec-11-enoyl-sn-glycerol 3-phosphate in the cytosol. diacylglycerol kinase (n-C18:1) (EC 2.7.1.107), encoded by peg.1973.
- CTP + 1,2-dioctadec-11-enoyl-sn-glycerol 3-phosphate <-> PPi + CDP-1,2-dioctadec-11-enoylglycerol in the cytosol. CDP-diacylglycerol synthetase (n-C18:1) (EC 2.7.7.41), encoded by peg.2901.
- L-Serine + CDP-1,2-dioctadec-11-enoylglycerol -> CMP + H+ + phosphatidylserine dioctadec-11-enoyl in the cytosol. Phosphatidylserine syntase (n-C18:1) (EC 2.7.8.8), encoded by peg.1995.
- 2 H+ + phosphatidylserine dioctadec-11-enoyl <-> CO2 + phosphatidylethanolamine dioctadec-11-enoyl in the cytosol. Phosphatidylserine decarboxylase (n-C18:1) (EC 4.1.1.65), encoded by peg.1994.
- (S)-Hydroxyoctanoyl-CoA <-> H2O + (2E)-Octenoyl-CoA in the cytosol. (S)-Hydroxyoctanoyl-CoA hydro-lyase (EC 4.2.1.17), encoded by peg.1405 or peg.1747 or peg.1750 or peg.1775 or peg.1800 or peg.2304 or peg.3287 or peg.3697 or peg.3775 or peg.4300 or peg.481 or peg.954.
- NADH + H+ + (2E)-Octenoyl-CoA -> NAD + Octanoyl-CoA in the cytosol. acyl-CoA dehydrogenase (octanoyl-CoA) (EC 1.3.99.3), encoded by peg.1232 or peg.2125 or peg.4530.
- O2 + S-Dihydroorotate -> H2O2 + Orotate in the cytosol. (S)-Dihydroorotate:oxygen oxidoreductase (EC 1.3.3.1), encoded by peg.794.
- NAD + (S)-3-Hydroxytetradecanoyl-CoA <-> NADH + H+ + 3-Oxotetradecanoyl-CoA in the cytosol. (S)-3-Hydroxytetradecanoyl-CoA:NAD+ oxidoreductase (EC 1.1.1.35), encoded by peg.4725.
- H2O [cytosol] + ATP [cytosol] + ala-L-Thr-L [extracellular] -> ADP [cytosol] + Phosphate [cytosol] + H+ [cytosol] + ala-L-Thr-L [cytosol]. Dipeptide transport via ABC system (ala-thr) (EC 3.A.1.5.-), encoded by (peg.100 and peg.101 and peg.102 and peg.98 and peg.99) or peg.1464 or (peg.3669 and peg.3671).
- H2O + H+ + L-2-Lysophosphatidylethanolamine -> Glycerophosphoethanolamine + ocdca_C18H35O2 in the cytosol. Lysophospholipase L1 (2-acylglycerophosphoethanolamine, n-C18:0) (periplasm) (EC 3.1.1.5), encoded by peg.885.
- Ubiquinone-8 + tricarballylate <-> cis-Aconitate + Ubiquinol-8 in the cytosol. tricarballylate dehydrogenase, encoded by peg.2080 and peg.2081.
- H2O [cytosol] + ATP [cytosol] + D-Methionine [extracellular] -> ADP [cytosol] + Phosphate [cytosol] + H+ [cytosol] + D-Methionine [cytosol]. D-Methionine-ABC transport (EC 7.4.2.j), encoded by peg.4216.
- H2O [cytosol] + ATP [cytosol] + gly-pro-L [extracellular] -> ADP [cytosol] + Phosphate [cytosol] + H+ [cytosol] + gly-pro-L [cytosol]. Dipeptide transport via ABC system (gly-pro-L) (EC 3.A.1.5.-), encoded by (peg.100 and peg.101 and peg.102 and peg.98 and peg.99) or peg.1464 or (peg.3669 and peg.3671).
- H2O + gly-pro-L -> Glycine + H+ + L-Proline in the cytosol. aminopeptidase (EC 3.4.11.2), encoded by peg.3042 or peg.3666 or peg.384.
- ITP + Cytidine <-> CMP + IDP in the cytosol. ITP:cytidine 5'-phosphotransferase (EC 2.7.1.48), encoded by peg.63.
- H2O + Nicotinate ribonucleotide -> Phosphate + H+ + Nicotinate D-ribonucleoside in the cytosol. Nicotinate D-ribonucleotide phosphohydrolase (EC 3.1.3.5), encoded by peg.952.
- H2O + Nicotinamide ribonucleotide -> Phosphate + H+ + N-Ribosylnicotinamide in the cytosol. Nicotinamide ribonucleotide phosphohydrolase (EC 3.1.3.5), encoded by peg.952.
- H2O + PPi -> 2 Phosphate + 2 H+ in the cytosol. Pyrophosphate phosphohydrolase (EC 3.6.1.1), encoded by peg.408.
- ATP + 1,2-Diacyl-sn-glycerol ditetradecanoyl <-> ADP + 1,2-ditetradecanoyl-sn-glycerol 3-phosphate in the cytosol. diacylglycerol kinase (n-C14:0) (EC 2.7.1.107), encoded by peg.1973.
- CTP + 1,2-ditetradecanoyl-sn-glycerol 3-phosphate <-> PPi + CDP-1,2-ditetradecanoylglycerol in the cytosol. CDP-diacylglycerol synthetase (n-C14:0) (EC 2.7.7.41), encoded by peg.2901.
- L-Serine + CDP-1,2-ditetradecanoylglycerol -> CMP + H+ + phosphatidylserine ditetradecanoyl in the cytosol. Phosphatidylserine syntase (n-C14:0) (EC 2.7.8.8), encoded by peg.1995.
- 2 H+ + phosphatidylserine ditetradecanoyl <-> CO2 + phosphatidylethanolamine ditetradecanoyl in the cytosol. Phosphatidylserine decarboxylase (n-C14:0) (EC 4.1.1.65), encoded by peg.1994.
- Phosphate [cytosol] + H+ [cytosol] -> Phosphate [extracellular] + H+ [extracellular]. PIt6 (EC 2.A.20.-.-), encoded by peg.2269.
- H2O [cytosol] + ATP [cytosol] + Taurine [extracellular] -> ADP [cytosol] + Phosphate [cytosol] + H+ [cytosol] + Taurine [cytosol]. Taurine-ABC transport (EC 3.6.3.36, 3.A.1.17.-), encoded by (peg.2607 and peg.2608) or peg.2616.
- O2 + Taurine + flavin_mononucleotide reduced_C17H22N4O9P -> H2O + FMN + Sulfite + Aminoacetaldehyde in the cytosol. FMN-dependent monooxygenase (taurine) (EC 1.14.14.5), encoded by peg.2597.
- NADH + O2 + 2 H+ + m-Cresotic acid -> H2O + NAD + CO2 + 4-Methylcatechol in the cytosol. salicylate,NADH:oxygen oxidoreductase (EC 1.14.13.1), encoded by peg.3415.
- ATP + dUMP <-> ADP + dUDP in the cytosol. ATP:dTMP phosphotransferase (EC 2.7.4.4), encoded by peg.2904.
- H2O [cytosol] + ATP [cytosol] + Ala-Gln [extracellular] -> ADP [cytosol] + Phosphate [cytosol] + H+ [cytosol] + Ala-Gln [cytosol]. Dipeptide transport via ABC system (ala-gln) (EC 3.6.3.23, 3.A.1.5.-), encoded by (peg.100 and peg.101 and peg.102 and peg.98 and peg.99) or peg.1464 or (peg.3669 and peg.3671).
- H2O [cytosol] + ATP [cytosol] + L-Isoleucine [extracellular] -> ADP [cytosol] + Phosphate [cytosol] + H+ [cytosol] + L-Isoleucine [cytosol]. L-Isoleucine-ABC transport (EC 3.6.3.22), encoded by (peg.1225 and peg.1226 and peg.1227 and peg.1228) or peg.3702 or (peg.3786 and peg.3787 and peg.3788 and peg.3789) or peg.3998.
- H2O + Acrylamide -> NH3 + Acrylate in the cytosol. AMID5 (EC 3.5.1.4), encoded by peg.2402 or peg.3368.
- H2O + ATP -> ADP + Phosphate + H+ in the cytosol. ATP phosphohydrolase (protein-secreting) (EC 3.6.1.3), spontaneous (no gene).
- H+ + 2-isopropyl-3-oxosuccinate -> CO2 + 4MOP in the cytosol. 2-Oxo-4-methyl-3-carboxypentanoate decarboxylation, spontaneous (no gene).
- H2O + 5-Hydroxyisourate -> CO2 + (R)-Allantoin in the cytosol. rxn04132, spontaneous (no gene).
- H2O + 5-Hydroxyisourate -> CO2 + (S)(+)-Allantoin_C4H6N4O3 in the cytosol. rxn04133, spontaneous (no gene).
- H2O [cytosol] -> H2O [extracellular]. H2Ot5, spontaneous (no gene).
- CO2 [extracellular] <-> CO2 [cytosol]. CO2 transport via diffusion, spontaneous (no gene).
- O2 [extracellular] <-> O2 [cytosol]. O2 transport via diffusion, spontaneous (no gene).
- L-Glutamate5-semialdehyde -> H2O + H+ + 1-Pyrroline-5-carboxylate in the cytosol. L-glutamate 5-semialdehyde dehydratase (spontaneous), spontaneous (no gene).
- H+ + 2-Amino-3-oxo-4-phosphonooxybutyrate -> CO2 + 3-Amino-2-oxopropyl phosphate in the cytosol. rxn05116, spontaneous (no gene).
- L-2-Amino-6-oxopimelate -> H2O + H+ + tetrahydrodipicolinate in the cytosol. rxn03012 (EC 3.5.99.-), spontaneous (no gene).
- H+ + L-2-Amino-acetoacetate -> CO2 + Aminoacetone in the cytosol. L-2-amino-3-oxobutanoate decarboxylation (spontaneous), spontaneous (no gene).
- H+ + 5-Hydroxy-2-oxo-4-ureido-2,5-dihydro-1H-imidazole-5-carboxylate -> CO2 + (R)-Allantoin in the cytosol. rxn04457, spontaneous (no gene).
- H+ + 5-Hydroxy-2-oxo-4-ureido-2,5-dihydro-1H-imidazole-5-carboxylate -> CO2 + (S)(+)-Allantoin_C4H6N4O3 in the cytosol. rxn04456 (EC 4.1.1.-), spontaneous (no gene).
- 2-Aminoadipate 6-semialdehyde -> H2O + H+ + delta1-Piperideine-6-L-carboxylate in the cytosol. 2-Aminoadipate 6-semialdehyde (EC 1.4.1.18), spontaneous (no gene).
- 2-Oxo-6-aminocaproate -> H2O + H+ + delta1-Piperideine-2-carboxylate in the cytosol. 6-Amino-2-oxohexanoate cyclation, spontaneous (no gene).
- Urea [extracellular] <-> Urea [cytosol]. Urea transport via facilitate diffusion, spontaneous (no gene).
- Cl- [extracellular] <-> Cl- [cytosol]. chlorideion transport out via diffusion, encoded by UNIVERSAL.
- H2O [cytosol] + ATP [cytosol] + Mg [extracellular] -> ADP [cytosol] + Phosphate [cytosol] + H+ [cytosol] + Mg [cytosol]. magnesium transport via ABC system (EC 3.6.3.2, 7.2.2.m), encoded by UNIVERSAL.
- H2O [cytosol] + ATP [cytosol] + fe3 [extracellular] -> ADP [cytosol] + Phosphate [cytosol] + H+ [cytosol] + fe3 [cytosol]. Fe3+-ABC transport (EC 3.6.3.30, 7.2.2.e), encoded by UNIVERSAL.
- H2O + UDP-2,3-bis(3-hydroxytetradecanoyl)glucosamine -> UMP + Lipid X in the cytosol. UDP-2,3-bis(3-hydroxytetradecanoyl)glucosamine diphosphatase (EC 3.6.1.-), encoded by INITIAL GAP FILLING.
- Lauroyl-KDO2-lipid IV(A) + Myristoyl-ACP -> kdo2-lipid a + ACP in the cytosol. Endotoxin Synthesis (myristoyl transferase) (EC 2.3.1.-), encoded by INITIAL GAP FILLING.
- kdo2-lipid a + ADP-L-glycero-D-manno-heptose <-> ADP + heptosyl-kdo2-lipidA in the cytosol. heptosyltransferase I (LPS core synthesis) (EC 2.4.1.-), encoded by peg.3969.
- ADP-L-glycero-D-manno-heptose + heptosyl-kdo2-lipidA <-> ADP + heptosyl-heptosyl-kdo2-lipidA in the cytosol. heptosyltransferase II (LPS core synthesis) (EC 2.4.1.-), encoded by peg.3966.
- ATP + heptosyl-heptosyl-kdo2-lipidA <-> ADP + phospho-heptosyl-heptosyl-kdo2-lipidA in the cytosol. LPS heptose kinase I (LPS core synthesis) (EC 2.7.-.-), encoded by INITIAL GAP FILLING.
- ADP-L-glycero-D-manno-heptose + phospho-heptosyl-heptosyl-kdo2-lipidA <-> ADP + heptosyl-phospho-heptosyl-heptosyl-kdo2-lipidA in the cytosol. heptosyltransferase III (LPS core synthesis) (EC 2.4.1.-), encoded by INITIAL GAP FILLING.
- ATP + heptosyl-phospho-heptosyl-heptosyl-kdo2-lipidA <-> ADP + phospho-heptosyl-phospho-heptosyl-heptosyl-kdo2-lipidA in the cytosol. LPS heptose kinase II (LPS core synthesis), encoded by INITIAL GAP FILLING.
- CMP-KDO + phospho-heptosyl-phospho-heptosyl-heptosyl-kdo2-lipidA <-> CMP + kdo-phospho-heptosyl-phospho-heptosyl-heptosyl-kdo2-lipidA in the cytosol. 3-deoxy-D-manno-octulosonic acid transferase III (LPS core biosynthesis), encoded by INITIAL GAP FILLING.
- ATP + 2 D-Alanine -> ADP + Phosphate + H+ + Ala-Ala in the cytosol. D-AlanineD-Alanine ligase (ADP-forming) (EC 6.3.2.4), encoded by GAP FILLING.
- ATP + Ala-Ala + UDP-N-acetylmuramoyl-L-alanyl-D-gamma-glutamyl-meso-2-6-diaminopimelate -> ADP + Phosphate + H+ + UDP-N-acetylmuramoyl-L-alanyl-D-glutamyl-6-carboxy-L-lysyl-D-alanyl- D-alanine in the cytosol. UDP-N-acetylmuramoyl-L-alanyl-D-glutamyl-meso-2,6- (EC 6.3.2.10), encoded by peg.3515.
- Chorismate -> Pyruvate + 4-Hydroxybenzoate in the cytosol. chorismate pyruvate-lyase (4-hydroxybenzoate-forming) (EC 4.1.3.40), encoded by GAP FILLING.
- D-Arabinose5-phosphate <-> D-Ribulose5-phosphate in the cytosol. D-Arabinose-5-phosphate ketol-isomerase (EC 5.3.1.13), encoded by GAP FILLING.
- PPi + Nicotinate ribonucleotide <-> H+ + PRPP + Niacin in the cytosol. Nicotinate D-ribonucleotide:pyrophosphate phosphoribosyltransferase (EC 2.4.2.11), encoded by GAP FILLING.
- Dihydrolipoamide + Isobutyryl-CoA <-> CoA + S-(2-Methylpropionyl)-dihydrolipoamide in the cytosol. 2-methylpropanoyl-CoA:enzyme N6-(dihydrolipoyl)lysine (EC 2.3.1.168), encoded by GAP FILLING.
- 3 O2 + 2 ProtoporphyrinogenIX <-> 6 H2O + 2 Protoporphyrin in the cytosol. Protoporphyrinogen-IX:oxygen oxidoreductase (EC 1.3.3.4), encoded by GAP FILLING.
- H2O + 3-Deoxy-D-manno-octulosonate8-phosphate -> Phosphate + H+ + KDO in the cytosol. 3-Deoxy-D-manno-octulosonate-8-phosphate 8-phosphohydrolase (EC 3.1.3.45), encoded by GAP FILLING.
- H2O + 5-Amino-6--5-phosphoribitylaminouracil -> Phosphate + H+ + 4--1-D-Ribitylamino-5-aminouracil in the cytosol. pyrimidine phosphatase (EC 3.1.3.-), encoded by GAP FILLING.
- H2O [cytosol] + ATP [cytosol] + Co2+ [extracellular] -> ADP [cytosol] + Phosphate [cytosol] + H+ [cytosol] + Co2+ [cytosol]. Cobalt-ABC transport, encoded by GAP FILLING.
- H2O [cytosol] + ATP [cytosol] + Thiamin [extracellular] -> ADP [cytosol] + Phosphate [cytosol] + H+ [cytosol] + Thiamin [cytosol]. Thiamin-ABC transport (EC 7.6.2.p), encoded by GAP FILLING.
- ATP + Thiamin <-> AMP + TPP in the cytosol. ATP:thiamin pyrophosphotransferase (EC 2.7.6.2), encoded by GAP FILLING.
- H2O [cytosol] + ATP [cytosol] + Ca2+ [extracellular] -> ADP [cytosol] + Phosphate [cytosol] + Ca2+ [cytosol] + H+ [cytosol]. calcium transport via ABC system (EC 3.6.3.-), encoded by GAP FILLING.
- CTP + Glucose-1-phosphate <-> PPi + CDP-glucose in the cytosol. CTP:D-glucose-1-phosphate cytidylyltransferase (EC 2.7.7.33), encoded by peg.4027.
- CDP-glucose -> H2O + CDP-4-dehydro-6-deoxy-D-glucose in the cytosol. CDPglucose 4,6-hydro-lyase (EC 4.2.1.45), encoded by peg.4028.
- Zn2+ [cytosol] + H+ [extracellular] + K+ [extracellular] <-> Zn2+ [extracellular] + H+ [cytosol] + K+ [cytosol]. ZN2t4, encoded by peg.217.
- H2O [cytosol] + ATP [cytosol] + Zn2+ [extracellular] -> ADP [cytosol] + Phosphate [cytosol] + Zn2+ [cytosol] + H+ [cytosol]. Zinc-ABC transport (EC 3.A.1.15.-, 7.2.2.s), encoded by peg.855 and peg.856 and peg.857.
- Phosphate + H+ + Glycogen <-> Glucose-1-phosphate + glycogen(n-1) in the cytosol. cpd00155 phosphorylase (EC 2.4.1.1), encoded by peg.4704.
- Glucose-1-phosphate <-> D-glucose-6-phosphate in the cytosol. alpha-D-Glucose 1-phosphate 1,6-phosphomutase (EC 5.4.2.2), encoded by GAP FILLING.
- D-glucose-6-phosphate <-> beta-D-Glucose 6-phosphate in the cytosol. alpha-D-Glucose 6-phosphate ketol-isomerase (EC 5.1.3.15), encoded by peg.3615.
- ADPglucose + glycogen(n-1) <-> ADP + Glycogen in the cytosol. glycogen synthase (ADPGlc) (EC 2.4.1.21), encoded by peg.379.
- H2O [cytosol] + ATP [cytosol] + Cu2+ [extracellular] -> ADP [cytosol] + Phosphate [cytosol] + Cu2+ [cytosol] + H+ [cytosol]. Copper transport via ABC system, encoded by peg.13 or peg.1650 or peg.3242.
- H2O [cytosol] + ATP [cytosol] + Cu2+ [cytosol] -> ADP [cytosol] + Phosphate [cytosol] + Cu2+ [extracellular] + H+ [cytosol]. Copper export via ATPase (EC 3.6.3.-, 3.6.3.4, 3.A.3.-.-), encoded by peg.13 or peg.1650 or peg.3242.